Pathway: Sulfur relay system - Acetivibrio thermocellus DSM 1313
KEGG pathway ctx04122
Organism: Acetivibrio thermocellus DSM 1313 (Prokaryotes > Bacteria > Clostridia > Acetivibrio)
Projected from a reference pathway through KEGG orthologs, so not all of it need apply to this organism.
Class: Genetic Information Processing > Folding, sorting and degradation

Interactions and regulation (reference wiring, genes placed by orthology):
* Clo1313_1150 [iscS]/Clo1313_1503 [iscS] activates Clo1313_1151 [thiI].
* Clo1313_1151 [thiI] binds Clo1313_1629 [thiF].
* Clo1313_0121 [thiS]/Clo1313_1632 [thiS] activates Clo1313_1629 [thiF].

Genes:
* Clo1313_1150: Cysteine desulfurase [K04487; EC 2.8.1.7]
* Clo1313_1503: cysteine desulfurase NifS [K04487; EC 2.8.1.7]
* Clo1313_1501: tRNA (5-methylaminomethyl-2-thiouridylate)-methyltransferase [K00566; EC 2.8.1.13]
* Clo1313_1151: thiamine biosynthesis/tRNA modification protein ThiI [K03151; EC 2.8.1.4]
* Clo1313_0121: thiamine biosynthesis protein ThiS [K03154]
* Clo1313_1632: thiamine biosynthesis protein ThiS [K03154]
* Clo1313_1629: thiamine biosynthesis protein ThiF [K03148; EC 2.7.7.73]
* Clo1313_0123: Mov34/MPN/PAD-1 family protein [K21140; EC 3.13.1.6]
